One subsystem of GCF_000154205.1_ASM15420v1_genomic (zimmmermann-kogadeeva-group/GEMsembler), a genome-scale metabolic model of an organism or community that the file does not name: 3 reactions.

1. ATP:D-fructose 6-phosphotransferase, EC 2.7.1.4
   ATP + D-Fructose -> H+ + ADP + D-fructose-6-phosphate  (cytosol)

2. ATP:D-fructose 6-phosphotransferase, EC 2.7.1.4
   ATP + D-Fructose -> H+ + ADP + 6-O-phosphonato-beta-D-fructofuranose  (cytosol)

3. ATP:D-fructose 6-phosphotransferase, EC 2.7.1.4
   ATP + FRUCTOSE -> H+ + ADP + 6-O-phosphonato-beta-D-fructofuranose  (cytosol)

Subsystem: sucrose degradation VII (sucrose 3-dehydrogenase)